Propanoate metabolism in Lactococcus garvieae Lg2
Subsystem of AGORA2 Lactococcus garvieae Lg2, a genome-scale metabolic model of Lactococcus garvieae Lg2, version 2.01. It holds 6 reactions and 14 genes.
Reactions are grouped by the subsystem they have in other AGORA2 strains.

- 2-Hydroxybutyrate + NAD+ <-> 2-Oxobutanoate + H+ + NADH in the cytoplasm. 2-Hydroxybutyrate:NAD+ Oxidoreductase (EC 1.1.1.27), encoded by I6G86_RS08485 [WP_004258341.1] or LCGL_RS12095 or I6G86_RS00995 [WP_014570922.1] or LCGL_RS10870 or LCGL_RS16585.
- 2-Oxobutanoate + CoA -> Formate + Propanoyl-CoA in the cytoplasm. 2-Oxobutanoate formate lyase (EC 2.3.1.54), encoded by LCGL_RS11800.
- phosphate + Propanoyl-CoA -> CoA + Propanoyl phosphate in the cytoplasm. Phosphate acetyltransferase (EC 2.3.1.8), encoded by LCGL_RS13460 or pta [WP_014024545.1].
- ADP + Propanoyl phosphate <-> ATP + Propionate in the cytoplasm. Propionate kinase (EC 2.7.2.1), encoded by WP_003133320.1 or LCGL_RS18720 or LCGL_RS18725 or WP_014025403.1.
- (S)-methylmalonyl-CoA(5-) + Pyruvate <-> Oxaloacetate + Propanoyl-CoA in the cytoplasm. S 2 Methyl 3 oxopropanoyl CoA pyruvate carboxyltransferase, encoded by WP_004256295.1 or LCGL_RS16270.
- Malonyl-CoA + Pyruvate <-> Acetyl-CoA + Oxaloacetate in the cytoplasm. Malonyl CoA pyruvate carboxytransferase, encoded by WP_004256295.1 or LCGL_RS16270.